Nucleotide interconversion in an organism or community that the file does not name
Subsystem of Skeletal Muscle ['T1(81398)'] (ACabbia/tissueModels-distance), a genome-scale metabolic model of an organism or community that the file does not name. It holds 5 reactions and 8 genes.
The model file names no subsystems; reactions are grouped by the subsystem or pathway that their identifiers have in BiGG, VMH, KEGG or MetaCyc, so a group may be only a fragment of its pathway.

1. 2-Deoxyadenosine 5-diphosphate:oxidized-thioredoxin 2-oxidoreductase Purine metabolism EC:1.17.4.1 (r0470)
   dATP(4-) + H2O + thioredoxin disulfide => ATP(4-) + thioredoxin  (cytoplasm)
   Genes: HGNC:10451 and HGNC:10452 and HGNC:17296

2. ATP:AMP phosphotransferase Purine metabolism EC:2.7.4.11 (r0345)
   ATP(4-) + dAMP(2-) <=> ADP(3-) + dADP(3-)  (cytoplasm)
   Genes: HGNC:20091 or HGNC:361 or HGNC:362 or HGNC:363 or HGNC:365

3. ATP:deoxyguanosine 5-phosphotransferase Purine metabolism EC:2.7.1.113 (r0456)
   ATP(4-) + 2'-deoxyguanosine => ADP(3-) + dGMP(2-) + H+  (cytoplasm)

4. 2-Deoxyadenosine 5-diphosphate:oxidized-thioredoxin 2-oxidoreductase Purine metabolism EC:1.17.4.1 (r0474)
   dCTP + H2O + thioredoxin disulfide <=> CTP(4-) + thioredoxin  (cytoplasm)
   Genes: HGNC:10451 and HGNC:10452 and HGNC:17296

5. Guanosine aminohydrolase EC:3.5.4.15 (r1384)
   guanosine + H2O + H+ <=> ammonium + xanthosine  (cytoplasm)

Genes: HGNC:20091, HGNC:361, HGNC:362, HGNC:363, HGNC:365, HGNC:10451, HGNC:10452, HGNC:17296